One subsystem of 2047.689 (emmamglass/PATHGENN), a genome-scale metabolic model of Rothia dentocariosa: 13 reactions and 18 genes.
The model file names no subsystems; reactions are grouped by the subsystem or pathway that their identifiers have in BiGG, VMH, KEGG or MetaCyc, so a group may be only a fragment of its pathway.
Gene identifiers with a prefix, such as rdn:HMPREF0733_10872, appear to be sequence matches in KEGG and can belong to other species.

1. Protein-N(pai)-phosphohistidine:sugar N(pai)-phosphotransferase, EC 2.7.1.69
   beta-D-Mannose + Protein N-pros-phosphohistidine ⇌ D-mannose-6-phosphate + Protein histidine  (cytosol)
   Genes: rdn:HMPREF0733_10872 or rdn:HMPREF0733_10874 or rdn:HMPREF0733_10873 or lzh:D1B17_12095

2. D-mannose-6-phosphate aldose-ketose-isomerase, EC 5.3.1.8
   D-mannose-6-phosphate ⇌ 6-O-phosphonato-beta-D-fructofuranose  (cytosol)
   Genes: rdn:HMPREF0733_11253

3. ATP:D-fructose 6-phosphotransferase, EC 2.7.1.1, 2.7.1.4
   D-Fructose + ATP ⇌ ADP + H+ + 6-O-phosphonato-beta-D-fructofuranose  (cytosol)
   Genes: rdn:HMPREF0733_10821

4. Diphosphate:Beta-D-Fructose-6-Phosphate 1-Phosphotransferase, EC 2.7.1.90
   PPi + 6-O-phosphonato-beta-D-fructofuranose ⇌ Phosphate + H+ + 1,6-di-O-phosphonato-beta-D-fructofuranose  (cytosol)
   Genes: rdn:HMPREF0733_10351

5. D-Mannose 6-phosphate 1,6-phosphomutase, EC 5.4.2.8
   D-Mannose1-phosphate ⇌ D-mannose-6-phosphate  (cytosol)
   Genes: rdn:HMPREF0733_11252

6. Protein-N(pai)-phosphohistidine:sugar N(pai)-phosphotransferase, EC 2.7.1.69
   D-Mannitol + Protein N-pros-phosphohistidine ⇌ 1-O-phosphonato-D-mannitol + Protein histidine  (cytosol)
   Genes: dat:HRM2_08670

7. Protein-N(pai)-phosphohistidine:sugar N(pai)-phosphotransferase, EC 2.7.1.69
   D-Fructose + Protein N-pros-phosphohistidine ⇌ D-fructose-1-phosphate + Protein histidine  (cytosol)
   Genes: rdn:HMPREF0733_10581

8. D-Fructose 1-phosphate D-glyceraldehyde-3-phosphate-lyase, EC 4.1.2.13
   D-fructose-1-phosphate ⇌ Glycerone-phosphate + D-Glyceraldehyde  (cytosol)
   Genes: rdn:HMPREF0733_10798

9. Fructose-1-Phosphate Kinase, EC 2.7.1.56
   ATP + D-fructose-1-phosphate ⇌ ADP + H+ + D-fructose-1,6-bisphosphate  (cytosol)
   Genes: rdn:HMPREF0733_10582

10. Mannose-1-Phosphate Guanylyltransferase, EC 2.7.7.13
   D-Mannose1-phosphate + GTP → PPi + GDP-mannose  (cytosol)
   Genes: pswu:SY83_08990 or ful:C4N20_04100 or rdn:HMPREF0733_11358

11. D-Glucitol:NAD+ 2-oxidoreductase, EC 1.1.1.124, 1.1.1.138, 1.1.1.14
   Sorbitol + NAD ⇌ NADH + H+ + D-Fructose  (cytosol)
   Genes: rdn:HMPREF0733_11304

12. beta-D-Fructan fructohydrolase, EC 3.2.1.80
   Levan + H2O ⇌ D-Fructose  (cytosol)
   Genes: marf:CJ739_2575

13. D-Allose-6-Phosphate Aldose-Ketose-Isomerase, EC 5.3.1.-
   D-Allose 6-phosphate ⇌ Allulose 6-phosphate  (cytosol)
   Genes: rdn:HMPREF0733_12100

Subsystem: Fructose and mannose metabolism